A KEGG organism pathway
Organism: Paracoccus sp. AK26 (Prokaryotes > Bacteria > Alphaproteobacteria > Paracoccus)
Derived from the reference map by orthology, which does not show that the pathway is active here.

[Reactions]
- Phosphatidate => CDP-diacylglycerol. CTP + Phosphatidate <=> Diphosphate + CDP-diacylglycerol (R01799, EC 2.7.7.41). Catalysed by phosphatidate cytidylyltransferase: FIU66_08715, FIU66_07015.
- sn-Glycerol 3-phosphate <=> Glycerone phosphate. sn-Glycerol 3-phosphate + NAD+ <=> Glycerone phosphate + NADH + H+ (R00842, EC 1.1.1.94). Catalysed by glycerol-3-phosphate dehydrogenase (NAD(P)+): FIU66_11285.
- 1-Acyl-sn-glycerol 3-phosphate => Phosphatidate. Phosphatidate + CoA <=> 1-Acyl-sn-glycerol 3-phosphate + Acyl-CoA (R02241, EC 2.3.1.51). Catalysed by 1-acyl-sn-glycerol-3-phosphate acyltransferase: FIU66_02550.
- sn-Glycerol 3-phosphate <=> Glycerone phosphate. sn-Glycerol 3-phosphate + NADP+ <=> Glycerone phosphate + NADPH + H+ (R00844, EC 1.1.1.94). Catalysed by glycerol-3-phosphate dehydrogenase (NAD(P)+): FIU66_11285.
- sn-Glycerol 3-phosphate <=> Glycerone phosphate. sn-Glycerol 3-phosphate + FAD <=> Glycerone phosphate + FADH2 (R00848, EC 1.1.5.3). Catalysed by glycerol-3-phosphate dehydrogenase: FIU66_17765, FIU66_07985.
- sn-Glycerol 3-phosphate => 1-Acyl-sn-glycerol 3-phosphate. Acyl phosphate + sn-Glycerol 3-phosphate <=> 1-Acyl-sn-glycerol 3-phosphate + Orthophosphate (R12241, EC 2.3.1.275). Catalysed by acyl phosphate:glycerol-3-phosphate acyltransferase: plsY (FIU66_11490).
- CDP-diacylglycerol => Phosphatidylglycerophosphate. CDP-diacylglycerol + sn-Glycerol 3-phosphate <=> CMP + Phosphatidylglycerophosphate (R01801, EC 2.7.8.5). Catalysed by CDP-diacylglycerol---glycerol-3-phosphate 3-phosphatidyltransferase: pgsA (FIU66_11535).
- Phosphatidylglycerophosphate => Phosphatidylglycerol. Phosphatidylglycerophosphate + H2O <=> Phosphatidylglycerol + Orthophosphate (R02029, EC 3.1.3.27). Catalysed by phosphatidylglycerophosphatase A: FIU66_09920.
- Phosphatidylglycerol => Cardiolipin. 2 Phosphatidylglycerol <=> Cardiolipin + Glycerol (R07390, EC 2.7.8.-). Catalysed by cardiolipin synthase A/B: cls (FIU66_01950).
- CDP-diacylglycerol => Phosphatidylcholine. CDP-diacylglycerol + Choline <=> CMP + Phosphatidylcholine (R05794, EC 2.7.8.24). Catalysed by phosphatidylcholine synthase: FIU66_12300.

[Other genes on the map]
- FIU66_07410: alpha/beta hydrolase [K01048; EC 3.1.1.5]

This pathway is Glycerophospholipid metabolism - Paracoccus sp. AK26.
KEGG pathway paak00564
Class: Metabolism > Lipid metabolism
